bin18.mdl (vicru93/Community-scale-metabolic-modelling-in-AD): Propanoate metabolism
Organism: an organism or community that the file does not name
3 reactions and 15 genes.
The model file names no subsystems; reactions are grouped by the subsystem or pathway that their identifiers have in BiGG, VMH, KEGG or MetaCyc, so a group may be only a fragment of its pathway.

1. Propionyladenylate:CoA propionyltransferase (rxn00675_c0), EC 6.2.1.1, 6.2.1.17
   CoA + Propionyladenylate => AMP + H+ + Propionyl-CoA  (cytosol)
   Genes: bin18.fa_assembly.RAST.CDS.1373 and bin18.fa_assembly.RAST.CDS.2251 and bin18.fa_assembly.RAST.CDS.2251_mRNA and bin18.fa_assembly.RAST.CDS.641_mRNA and bin18.fa_assembly.RAST.CDS.641 and bin18.fa_assembly.RAST.CDS.1373_mRNA and bin18.fa_assembly.RAST.CDS.1918 and bin18.fa_assembly.RAST.CDS.1918_mRNA

2. Propane-1,3-diol:NAD+ 1-oxidoreductase (rxn01710_c0), EC 1.1.1.202, 1.1.1.1
   NADH + H+ + Propanal <=> NAD + Optal  (cytosol)
   Genes: bin18.fa_assembly.RAST.CDS.549

3. 2-oxobutanoate:ferredoxin 2-oxidoreductase (CoA-propanoylating) (rxn14178_c0), EC 1.2.7.2, 1.2.7.1
   CoA + 2-Oxobutyrate + 2 Oxidizedferredoxin => CO2 + H+ + Propionyl-CoA + 2 Reducedferredoxin  (cytosol)
   Genes: bin18.fa_assembly.RAST.CDS.2032_mRNA and bin18.fa_assembly.RAST.CDS.2033_mRNA and bin18.fa_assembly.RAST.CDS.2033 and bin18.fa_assembly.RAST.CDS.2031_mRNA and bin18.fa_assembly.RAST.CDS.2032 and bin18.fa_assembly.RAST.CDS.2031

Genes: bin18.fa_assembly.RAST.CDS.1373, bin18.fa_assembly.RAST.CDS.2251, bin18.fa_assembly.RAST.CDS.2251_mRNA, bin18.fa_assembly.RAST.CDS.641_mRNA, bin18.fa_assembly.RAST.CDS.641, bin18.fa_assembly.RAST.CDS.1373_mRNA, bin18.fa_assembly.RAST.CDS.1918, bin18.fa_assembly.RAST.CDS.1918_mRNA, bin18.fa_assembly.RAST.CDS.549, bin18.fa_assembly.RAST.CDS.2032_mRNA, bin18.fa_assembly.RAST.CDS.2033_mRNA, bin18.fa_assembly.RAST.CDS.2033, bin18.fa_assembly.RAST.CDS.2031_mRNA, bin18.fa_assembly.RAST.CDS.2032, bin18.fa_assembly.RAST.CDS.2031